Cardiolipin Biosynthesis CL(18:0/22:5(7Z,10Z,13Z,16Z,19Z)/22:5(4Z,7Z,10Z,13Z,16Z)/22:5(4Z,7Z,10Z,13Z,16Z)) (SMP0093833, PW094854)

Organism: Rattus norvegicus
Category: Metabolite Pathway / Metabolic

Description:
Cardiolipin (CL) is an important component of the inner mitochondrial membrane where it constitutes about 20% of the total lipid composition. It is essential for the optimal function of numerous enzymes that are involved in mitochondrial energy metabolism (Wikipedia). Cardiolipin biosynthesis occurs mainly in the mitochondria, but there also exists an alternative synthesis route for CDP-diacylglycerol that takes place in the endoplasmic reticulum. This second route may supplement this pathway. All membrane-localized enzymes are coloured dark green in the image. First, dihydroxyacetone phosphate (or glycerone phosphate) from glycolysis is used by the cytosolic enzyme glycerol-3-phosphate dehydrogenase [NAD(+)] to synthesize sn-glycerol 3-phosphate. Second, the mitochondrial outer membrane enzyme glycerol-3-phosphate acyltransferase esterifies an acyl-group to the sn-1 position of sn-glycerol 3-phosphate to form 1-acyl-sn-glycerol 3-phosphate (lysophosphatidic acid or LPA). Third, the enzyme 1-acyl-sn-glycerol-3-phosphate acyltransferase converts LPA into phosphatidic acid (PA or 1,2-diacyl-sn-glycerol 3-phosphate) by esterifying an acyl-group to the sn-2 position of the glycerol backbone. PA is then transferred to the inner mitochondrial membrane to continue cardiolipin synthesis. Fourth, magnesium-dependent phosphatidate cytidylyltransferase catalyzes the conversion of PA into CDP-diacylglycerol. Fifth, CDP-diacylglycerol--glycerol-3-phosphate 3-phosphatidyltransferase synthesizes phosphatidylglycerophosphate (PGP). Sixth, phosphatidylglycerophosphatase and protein-tyrosine phosphatase dephosphorylates PGP to form phosphatidylglycerol (PG). Last, cardiolipin synthase catalyzes the synthesis of cardiolipin by transferring a phosphatidyl group from a second CDP-diacylglycerol to PG. It requires a divalent metal cation cofactor.

Steps:
1. NADH + Dihydroxyacetone phosphate + Hydrogen Ion => NAD + Glycerol 3-phosphate; enzyme: Glycerol-3-phosphate dehydrogenase [NAD(+)], cytoplasmic (Gpd1l)
2. Stearoyl-CoA + Glycerol 3-phosphate => Coenzyme A + LPA(18:0/0:0); enzyme: Glycerol-3-phosphate acyltransferase 2, mitochondrial (Gpat2)
3. Clupanodonoyl-CoA + LPA(18:0/0:0) => Coenzyme A + PA(18:0/22:5(7Z,10Z,13Z,16Z,19Z)); enzyme: 1-acylglycerol-3-phosphate O-acyltransferase 1
4. Transport: PA(18:0/22:5(7Z,10Z,13Z,16Z,19Z)) [Mitochondrial Outer Membrane] => PA(18:0/22:5(7Z,10Z,13Z,16Z,19Z)) [Mitochondrial Inner Membrane]
5. PA(18:0/22:5(7Z,10Z,13Z,16Z,19Z)) + Cytidine triphosphate => CDP-DG(18:0/22:5(7Z,10Z,13Z,16Z,19Z)) + Pyrophosphate; enzyme: Phosphatidate cytidylyltransferase (Cds2); EC 2.7.7.41
6. CDP-DG(18:0/22:5(7Z,10Z,13Z,16Z,19Z)) + Glycerol 3-phosphate => Cytidine monophosphate + PGP(18:0/22:5(7Z,10Z,13Z,16Z,19Z)); enzyme: CDP-diacylglycerol--glycerol-3-phosphate 3-phosphatidyltransferase (Pgs1); EC 2.7.8.5
7. Water + PGP(18:0/22:5(7Z,10Z,13Z,16Z,19Z)) => PG(18:0/22:5(7Z,10Z,13Z,16Z,19Z)) + Phosphate; enzyme: Phosphatidylglycerophosphatase and protein-tyrosine phosphatase 1 (Ptpmt1)
8. PG(18:0/22:5(7Z,10Z,13Z,16Z,19Z)) + CDP-DG(22:5(4Z,7Z,10Z,13Z,16Z)/22:5(4Z,7Z,10Z,13Z,16Z)) => Cytidine monophosphate + CL(18:0/22:5(7Z,10Z,13Z,16Z,19Z)/22:5(4Z,7Z,10Z,13Z,16Z)/22:5(4Z,7Z,10Z,13Z,16Z)); enzyme: Cardiolipin synthase (CMP-forming) (Crls1)

Linked pathways:
Glycolysis via Dihydroxyacetone phosphate

Proteins:
Phosphatidate cytidylyltransferase (Cds2, G3V8W2); Phosphatidylglycerophosphatase and protein-tyrosine phosphatase 1 (Ptpmt1, G3V7B6); CDP-diacylglycerol--glycerol-3-phosphate 3-phosphatidyltransferase (Pgs1, D4A5W8); Cardiolipin synthase (CMP-forming) (Crls1, Q5U2V5); Glycerol-3-phosphate dehydrogenase [NAD(+)] (Gpd1l, D3ZAP9); Glycerol-3-phosphate acyltransferase 2, mitochondrial (Gpat2, D3ZI76); 1-acylglycerol-3-phosphate O-acyltransferase 1

Metabolites:
CDP-DG(18:0/22:5(7Z,10Z,13Z,16Z,19Z)); CDP-DG(22:5(4Z,7Z,10Z,13Z,16Z)/22:5(4Z,7Z,10Z,13Z,16Z)); CL(18:0/22:5(7Z,10Z,13Z,16Z,19Z)/22:5(4Z,7Z,10Z,13Z,16Z)/22:5(4Z,7Z,10Z,13Z,16Z)); Clupanodonoyl-CoA; Coenzyme A; Cytidine monophosphate; Cytidine triphosphate; Dihydroxyacetone phosphate; Glycerol 3-phosphate; Hydrogen Ion; LPA(18:0/0:0); NAD; NADH; PA(18:0/22:5(7Z,10Z,13Z,16Z,19Z)); PG(18:0/22:5(7Z,10Z,13Z,16Z,19Z)); PGP(18:0/22:5(7Z,10Z,13Z,16Z,19Z)); Phosphate; Pyrophosphate; Stearoyl-CoA; Water

References:
PMID 15057822, PMID 22673903, PMID 15489334, PMID 15632090